Cardiolipin Biosynthesis CL(12:0/i-15:0/17:0/i-17:0) (SMP0620842)

Organism: Rattus norvegicus
Category: Metabolite Pathway / Metabolic
Propagated by homology from SMP0193915

Summary:
Cardiolipin (CL) is an important component of the inner mitochondrial membrane where it constitutes about 20% of the total lipid composition. It is essential for the optimal function of numerous enzymes that are involved in mitochondrial energy metabolism (Wikipedia). Cardiolipin biosynthesis occurs mainly in the mitochondria, but there also exists an alternative synthesis route for CDP-diacylglycerol that takes place in the endoplasmic reticulum. This second route may supplement this pathway. All membrane-localized enzymes are coloured dark green in the image. First, dihydroxyacetone phosphate (or glycerone phosphate) from glycolysis is used by the cytosolic enzyme glycerol-3-phosphate dehydrogenase [NAD(+)] to synthesize sn-glycerol 3-phosphate. Second, the mitochondrial outer membrane enzyme glycerol-3-phosphate acyltransferase esterifies an acyl-group to the sn-1 position of sn-glycerol 3-phosphate to form 1-acyl-sn-glycerol 3-phosphate (lysophosphatidic acid or LPA). Third, the enzyme 1-acyl-sn-glycerol-3-phosphate acyltransferase converts LPA into phosphatidic acid (PA or 1,2-diacyl-sn-glycerol 3-phosphate) by esterifying an acyl-group to the sn-2 position of the glycerol backbone. PA is then transferred to the inner mitochondrial membrane to continue cardiolipin synthesis. Fourth, magnesium-dependent phosphatidate cytidylyltransferase catalyzes the conversion of PA into CDP-diacylglycerol. Fifth, CDP-diacylglycerol--glycerol-3-phosphate 3-phosphatidyltransferase synthesizes phosphatidylglycerophosphate (PGP). Sixth, phosphatidylglycerophosphatase and protein-tyrosine phosphatase dephosphorylates PGP to form phosphatidylglycerol (PG). Last, cardiolipin synthase catalyzes the synthesis of cardiolipin by transferring a phosphatidyl group from a second CDP-diacylglycerol to PG. It requires a divalent metal cation cofactor.

References:
PMID 15057822, PMID 22673903, PMID 15489334, PMID 15632090